oleate biosynthesis IV (anaerobic) in Enterobacter hormaechei
Subsystem of Enterobacter-Hormaechei (paromita98/RECONSTRUCTION-OF-GENOME-SCALE-METABOLIC-MODEL), a genome-scale metabolic model of Enterobacter hormaechei. It holds 56 reactions and 9 genes.

1. Dodecanoyl-[acyl-carrier protein]:malonyl-CoA C-acyltransferase(decarboxylating, oxoacyl- and enoyl-reducing), EC 1.3.1.9
   H+ + NADH + (2E)-Dodecenoyl-[acp] -> NAD + Dodecanoyl-ACP  (cytosol)
   Genes: NZ_CP035385_1_2596320_2597096 or NZ_CP035385_1_2785004_2783322

2. dodecanoyl-[acyl-carrier-protein]:malonyl-[acyl-carrier-protein] C-acyltransferase (decarboxylating), EC 2.3.1.179, 2.3.1.41
   H+ + Dodecanoyl-ACP + Malonyl-acyl-carrierprotein- -> CO2 + 3-oxotetradecanoyl-acp + ACP  (cytosol)
   Genes: NZ_CP035385_1_1709717_1710667 or NZ_CP035385_1_1712845_1714083 or NZ_CP035385_1_2785004_2783322 or NZ_CP035385_1_3328157_3326952 or NZ_CP035385_1_4512008_4513222

3. (3R)-3-Hydroxytetradecanoyl-[acyl-carrier-protein]:NADP+ oxidoreductase, EC 1.1.1.100
   NADP + HMA <-> H+ + NADPH + 3-oxotetradecanoyl-acp  (cytosol)
   Genes: NZ_CP035385_1_1711628_1712359 or NZ_CP035385_1_2785004_2783322

4. (3R)-3-Hydroxybutanoyl-[acyl-carrier-protein] hydro-lyase, EC 4.2.1.59, 4.2.1.58, 4.2.1.60, 4.2.1.61
   (R)-3-Hydroxybutanoyl-[acyl-carrier protein] -> H2O + But-2-enoyl-[acyl-carrier protein]  (cytosol)
   Genes: NZ_CP035385_1_1605070_1604555 or NZ_CP035385_1_828106_828558

5. Butyryl-[acyl-carrier protein]:malonyl-CoA C-acyltransferase(decarboxylating, oxoacyl- and enoyl-reducing), EC 1.3.1.9
   H+ + NADH + But-2-enoyl-[acyl-carrier protein] -> NAD + Butyryl-ACP  (cytosol)
   Genes: NZ_CP035385_1_2596320_2597096 or NZ_CP035385_1_2785004_2783322

6. butyryl-[acyl-carrier protein]:malonyl-[acyl-carrier-protein] C-acyltransferase (decarboxylating), EC 2.3.1.179, 2.3.1.41
   H+ + Butyryl-ACP + Malonyl-acyl-carrierprotein- -> CO2 + 3-Oxohexanoyl-[acp] + ACP  (cytosol)
   Genes: NZ_CP035385_1_1709717_1710667 or NZ_CP035385_1_1712845_1714083 or NZ_CP035385_1_2785004_2783322 or NZ_CP035385_1_3328157_3326952 or NZ_CP035385_1_4512008_4513222

7. (3R)-3-Hydroxyhexanoyl-[acyl-carrier-protein]:NADP+ oxidoreductase, EC 1.1.1.100
   NADP + D-3-Hydroxyhexanoyl-[acp] <-> H+ + NADPH + 3-Oxohexanoyl-[acp]  (cytosol)
   Genes: NZ_CP035385_1_1711628_1712359 or NZ_CP035385_1_2785004_2783322

8. 3-hydroxyacyl-[acyl-carrier-protein] dehydratase (n-C4:0), EC 4.2.1.59, 4.2.1.58, 4.2.1.60, 4.2.1.61
   (R)-3-Hydroxyacyl-[acyl-carrier protein] <-> H2O + But-2-enoyl-[acyl-carrier protein]  (cytosol)
   Genes: NZ_CP035385_1_1605070_1604555 or NZ_CP035385_1_828106_828558

9. (3R)-3-Hydroxybutanoyl-[acyl-carrier-protein] hydro-lyase, EC 4.2.1.59, 4.2.1.58, 4.2.1.60, 4.2.1.61
   D-3-Hydroxyhexanoyl-[acp] <-> H2O + (2E)-Hexenoyl-[acp]  (cytosol)
   Genes: NZ_CP035385_1_1605070_1604555 or NZ_CP035385_1_2785004_2783322 or NZ_CP035385_1_828106_828558

10. Hexanoyl-[acyl-carrier protein]:malonyl-CoA C-acyltransferase(decarboxylating, oxoacyl- and enoyl-reducing), EC 1.3.1.9
   H+ + NADH + (2E)-Hexenoyl-[acp] -> NAD + Hexanoyl-ACP  (cytosol)
   Genes: NZ_CP035385_1_2596320_2597096 or NZ_CP035385_1_2785004_2783322

11. hexanoyl-[acyl-carrier protein]:malonyl-[acyl-carrier-protein] C-acyltransferase (decarboxylating), EC 2.3.1.179, 2.3.1.41
   H+ + Hexanoyl-ACP + Malonyl-acyl-carrierprotein- -> CO2 + 3-oxooctanoyl-acp + ACP  (cytosol)
   Genes: NZ_CP035385_1_1709717_1710667 or NZ_CP035385_1_1712845_1714083 or NZ_CP035385_1_2785004_2783322 or NZ_CP035385_1_3328157_3326952 or NZ_CP035385_1_4512008_4513222

12. (3R)-3-Hydroxyoctanoyl-[acyl-carrier-protein]:NADP+ oxidoreductase, EC 1.1.1.100
   NADP + (R)-3-Hydroxyoctanoyl-[acyl-carrier protein] <-> H+ + NADPH + 3-oxooctanoyl-acp  (cytosol)
   Genes: NZ_CP035385_1_1711628_1712359 or NZ_CP035385_1_2785004_2783322

13. (3R)-3-Hydroxypalmitoyl-[acyl-carrier-protein] hydro-lyase, EC 4.2.1.59, 4.2.1.58, 4.2.1.60, 4.2.1.61
   R-3-hydroxypalmitoyl-acyl-carrierprotein- <-> H2O + (2E)-Hexadecenoyl-[acp]  (cytosol)
   Genes: NZ_CP035385_1_1605070_1604555 or NZ_CP035385_1_2785004_2783322 or NZ_CP035385_1_828106_828558

14. Hexadecanoyl-[acyl-carrier protein]:malonyl-CoA C-acyltransferase(decarboxylating, oxoacyl- and enoyl-reducing), EC 1.3.1.9
   H+ + NADH + (2E)-Hexadecenoyl-[acp] -> NAD + hexadecanoyl-acp  (cytosol)
   Genes: NZ_CP035385_1_2596320_2597096 or NZ_CP035385_1_2785004_2783322

15. trans hexadecenoyl-[acp] reductase, EC 1.3.1.9
   H+ + NADH + (2E)-Hexadecenoyl-[acp] -> NAD + Palmitoyl-ACP  (cytosol)
   Genes: NZ_CP035385_1_2596320_2597096

16. 3-oxoacyl-[acyl-carrier-protein] synthase (n-C18:0), EC 2.3.1.179, 2.3.1.41
   H+ + Malonyl-acyl-carrierprotein- + Palmitoyl-ACP -> CO2 + ACP + 3-Oxooctadecanoyl-[acyl-carrier protein]  (cytosol)
   Genes: NZ_CP035385_1_1712845_1714083 or NZ_CP035385_1_3328157_3326952 or NZ_CP035385_1_4512008_4513222

17. 3-oxoacyl-[acyl-carrier-protein] reductase (n-C18:0), EC 1.1.1.100
   H+ + NADPH + 3-Oxooctadecanoyl-[acyl-carrier protein] <-> NADP + R-3-Hydroxyoctadecanoyl-acyl-carrierprotein-  (cytosol)
   Genes: NZ_CP035385_1_1711628_1712359

18. 3-hydroxyacyl-[acyl-carrier-protein] dehydratase (n-C18:0), EC 4.2.1.59, 4.2.1.58, 4.2.1.60, 4.2.1.61
   R-3-Hydroxyoctadecanoyl-acyl-carrierprotein- -> H2O + trans-octadec-2-enoyl-[acyl-carrier protein]  (cytosol)
   Genes: NZ_CP035385_1_1605070_1604555 or NZ_CP035385_1_828106_828558

19. (3R)-3-Hydroxybutanoyl-[acyl-carrier-protein] hydro-lyase, EC 4.2.1.59, 4.2.1.58, 4.2.1.60, 4.2.1.61
   (R)-3-Hydroxyoctanoyl-[acyl-carrier protein] -> H2O + (2E)-Octenoyl-[acp]  (cytosol)
   Genes: NZ_CP035385_1_1605070_1604555 or NZ_CP035385_1_2785004_2783322 or NZ_CP035385_1_828106_828558

20. Octanoyl-[acyl-carrier protein]:malonyl-CoA C-acyltransferase(decarboxylating, oxoacyl- and enoyl-reducing), EC 1.3.1.9
   H+ + NADH + (2E)-Octenoyl-[acp] -> NAD + Octanoyl-ACP  (cytosol)
   Genes: NZ_CP035385_1_2596320_2597096 or NZ_CP035385_1_2785004_2783322

21. Octanoyl-[acyl-carrier protein]:malonyl-[acyl-carrier-protein] C-acyltransferase (decarboxylating), EC 2.3.1.179, 2.3.1.41
   H+ + Octanoyl-ACP + Malonyl-acyl-carrierprotein- -> CO2 + 3-oxodecanoyl-acp + ACP  (cytosol)
   Genes: NZ_CP035385_1_1709717_1710667 or NZ_CP035385_1_1712845_1714083 or NZ_CP035385_1_2785004_2783322 or NZ_CP035385_1_3328157_3326952 or NZ_CP035385_1_4512008_4513222

22. (3R)-3-Hydroxydecanoyl-[acyl-carrier-protein]:NADP+ oxidoreductase, EC 1.1.1.100
   H+ + NADPH + 3-oxodecanoyl-acp -> NADP + (R)-3-Hydroxydecanoyl-[acyl-carrier protein]  (cytosol)
   Genes: NZ_CP035385_1_1711628_1712359 or NZ_CP035385_1_2785004_2783322

23. (3R)-3-Hydroxybutanoyl-[acyl-carrier-protein] hydro-lyase, EC 4.2.1.59, 4.2.1.58, 4.2.1.60, 4.2.1.61
   (R)-3-Hydroxydecanoyl-[acyl-carrier protein] <-> H2O + (2E)-Decenoyl-[acp]  (cytosol)
   Genes: NZ_CP035385_1_1605070_1604555 or NZ_CP035385_1_2785004_2783322 or NZ_CP035385_1_828106_828558

24. Decanoyl-[acyl-carrier protein]:malonyl-CoA C-acyltransferase(decarboxylating, oxoacyl- and enoyl-reducing), EC 1.3.1.9
   H+ + NADH + (2E)-Decenoyl-[acp] -> NAD + Decanoyl-ACP  (cytosol)
   Genes: NZ_CP035385_1_2596320_2597096 or NZ_CP035385_1_2785004_2783322

25. Decanoyl-[acyl-carrier protein]:malonyl-[acyl-carrier-protein] C-acyltransferase (decarboxylating), EC 2.3.1.179, 2.3.1.41
   H+ + Decanoyl-ACP + Malonyl-acyl-carrierprotein- -> CO2 + 3-oxododecanoyl-acp + ACP  (cytosol)
   Genes: NZ_CP035385_1_1709717_1710667 or NZ_CP035385_1_1712845_1714083 or NZ_CP035385_1_2785004_2783322 or NZ_CP035385_1_3328157_3326952 or NZ_CP035385_1_4512008_4513222

26. (3R)-3-Hydroxydodecanoyl-[acyl-carrier-protein]:NADP+ oxidoreductase, EC 1.1.1.100
   NADP + D-3-Hydroxydodecanoyl-[acp] <-> H+ + NADPH + 3-oxododecanoyl-acp  (cytosol)
   Genes: NZ_CP035385_1_1711628_1712359 or NZ_CP035385_1_2785004_2783322

27. (3R)-3-Hydroxypalmitoyl-[acyl-carrier-protein] hydro-lyase, EC 4.2.1.59, 4.2.1.58, 4.2.1.60, 4.2.1.61
   HMA <-> H2O + (2E)-Tetradecenoyl-[acp]  (cytosol)
   Genes: NZ_CP035385_1_1605070_1604555 or NZ_CP035385_1_2785004_2783322 or NZ_CP035385_1_828106_828558

28. Tetradecanoyl-[acyl-carrier protein]:malonyl-CoA C-acyltransferase(decarboxylating, oxoacyl- and enoyl-reducing), EC 1.3.1.9
   H+ + NADH + (2E)-Tetradecenoyl-[acp] -> NAD + Myristoyl-ACP  (cytosol)
   Genes: NZ_CP035385_1_2596320_2597096 or NZ_CP035385_1_2785004_2783322

29. Tetradecanoyl-[acyl-carrier protein]:malonyl-[acyl-carrier-protein] C-acyltransferase (decarboxylating), EC 2.3.1.179, 2.3.1.41
   H+ + Myristoyl-ACP + Malonyl-acyl-carrierprotein- -> CO2 + 3-oxohexadecanoyl-acp + ACP  (cytosol)
   Genes: NZ_CP035385_1_1709717_1710667 or NZ_CP035385_1_1712845_1714083 or NZ_CP035385_1_2785004_2783322 or NZ_CP035385_1_3328157_3326952 or NZ_CP035385_1_4512008_4513222

30. (3R)-3-Hydroxypalmitoyl-[acyl-carrier-protein]:NADP+ oxidoreductase, EC 1.1.1.100
   NADP + R-3-hydroxypalmitoyl-acyl-carrierprotein- <-> H+ + NADPH + 3-oxohexadecanoyl-acp  (cytosol)
   Genes: NZ_CP035385_1_1711628_1712359 or NZ_CP035385_1_2785004_2783322

31. (3R)-3-Hydroxybutanoyl-[acyl-carrier protein]:NADP+ oxidoreductase, EC 1.1.1.100
   NADP + (R)-3-Hydroxybutanoyl-[acyl-carrier protein] <-> H+ + NADPH + Acetoacetyl-ACP  (cytosol)
   Genes: NZ_CP035385_1_1711628_1712359 or NZ_CP035385_1_2785004_2783322

32. Acyl-[acyl-carrier-protein]:malonyl-[acyl-carrier-protein] C-acyltransferase (decarboxylating), EC 2.3.1.179, 2.3.1.41
   H+ + Malonyl-acyl-carrierprotein- + Acetyl-ACP -> CO2 + Acetoacetyl-ACP + ACP  (cytosol)
   Genes: NZ_CP035385_1_1709717_1710667 or NZ_CP035385_1_1712845_1714083 or NZ_CP035385_1_2785004_2783322 or NZ_CP035385_1_3328157_3326952 or NZ_CP035385_1_4512008_4513222

33. acyl-[acyl-carrier-protein]:NAD+ oxidoreductase, EC 1.3.1.9
   H+ + NADH + trans-2,3-Dehydroacyl-[acyl-carrier protein] -> NAD + Acyl-[acyl-carrier protein]  (cytosol)
   Genes: NZ_CP035385_1_2596320_2597096

34. (3R)-3-Hydroxypalmitoyl-[acyl-carrier protein] hydro-lyase, EC 4.2.1.59, 4.2.1.58, 4.2.1.60, 4.2.1.61
   R-3-hydroxypalmitoyl-acyl-carrierprotein- <-> H2O + 2-Hexadecenoyl-[acyl-carrier protein]  (cytosol)
   Genes: NZ_CP035385_1_1605070_1604555 or NZ_CP035385_1_828106_828558

35. rxn07579, EC 1.3.1.9
   H+ + NADH + (2E)-Octadecenoyl-[acp] -> NAD + Stearoyl-[acyl-carrier protein]  (cytosol)
   Genes: NZ_CP035385_1_2596320_2597096

36. 3-oxoacyl-[acyl-carrier-protein] synthase (n-C12:1), EC 2.3.1.179, 2.3.1.41
   H+ + Malonyl-acyl-carrierprotein- + cis-dec-3-enoyl-[acyl-carrier protein] -> CO2 + ACP + 3-oxo-cis-dodec-5-enoyl-[acyl-carrier protein]  (cytosol)
   Genes: NZ_CP035385_1_1712845_1714083 or NZ_CP035385_1_3328157_3326952 or NZ_CP035385_1_4512008_4513222

37. 3-oxoacyl-[acyl-carrier-protein] reductase (n-C12:1), EC 1.1.1.100
   H+ + NADPH + 3-oxo-cis-dodec-5-enoyl-[acyl-carrier protein] <-> NADP + (R)-3-hydroxy-cis-dodec-5-enoyl-[acyl-carrier protein]  (cytosol)
   Genes: NZ_CP035385_1_1711628_1712359

38. 3-hydroxyacyl-[acyl-carrier-protein] dehydratase (n-C12:1), EC 4.2.1.59, 4.2.1.58, 4.2.1.60, 4.2.1.61
   (R)-3-hydroxy-cis-dodec-5-enoyl-[acyl-carrier protein] -> H2O + trans-3-cis-5-dodecenoyl-[acyl-carrier protein]  (cytosol)
   Genes: NZ_CP035385_1_1605070_1604555 or NZ_CP035385_1_828106_828558

39. enoyl-[acyl-carrier-protein] reductase (NADH) (n-C12:1), EC 1.3.1.9
   H+ + NADH + trans-3-cis-5-dodecenoyl-[acyl-carrier protein] <-> NAD + cis-dodec-5-enoyl-[acyl-carrier protein]  (cytosol)
   Genes: NZ_CP035385_1_2596320_2597096

40. 3-oxoacyl-[acyl-carrier-protein] synthase (n-C14:1), EC 2.3.1.179, 2.3.1.41
   H+ + Malonyl-acyl-carrierprotein- + cis-dodec-5-enoyl-[acyl-carrier protein] -> CO2 + ACP + 3-oxo-cis-myristol-7-eoyl-[acyl-carrier protein]  (cytosol)
   Genes: NZ_CP035385_1_1712845_1714083 or NZ_CP035385_1_3328157_3326952 or NZ_CP035385_1_4512008_4513222

41. 3-oxoacyl-[acyl-carrier-protein] reductase (n-C14:1), EC 1.1.1.100
   H+ + NADPH + 3-oxo-cis-myristol-7-eoyl-[acyl-carrier protein] <-> NADP + (R)-3-hydroxy-cis-myristol-7-eoyl-[acyl-carrier protein]  (cytosol)
   Genes: NZ_CP035385_1_1711628_1712359

42. 3-hydroxyacyl-[acyl-carrier-protein] dehydratase (n-C14:1), EC 4.2.1.59, 4.2.1.58, 4.2.1.60, 4.2.1.61
   (R)-3-hydroxy-cis-myristol-7-eoyl-[acyl-carrier protein] -> H2O + trans-3-cis-7-myristoleoyl-[acyl-carrier protein]  (cytosol)
   Genes: NZ_CP035385_1_1605070_1604555 or NZ_CP035385_1_828106_828558

43. enoyl-[acyl-carrier-protein] reductase (NADH) (n-C14:1), EC 1.3.1.9
   H+ + NADH + trans-3-cis-7-myristoleoyl-[acyl-carrier protein] <-> NAD + Tetradecenoyl-ACP  (cytosol)
   Genes: NZ_CP035385_1_2596320_2597096

44. 3-oxoacyl-[acyl-carrier-protein] synthase (n-C16:1), EC 2.3.1.179, 2.3.1.41
   H+ + Malonyl-acyl-carrierprotein- + Tetradecenoyl-ACP -> CO2 + ACP + 3-oxo-cis-palm-9-eoyl-[acyl-carrier protein]  (cytosol)
   Genes: NZ_CP035385_1_1712845_1714083 or NZ_CP035385_1_3328157_3326952 or NZ_CP035385_1_4512008_4513222

45. 3-oxoacyl-[acyl-carrier-protein] reductase (n-C16:1), EC 1.1.1.100
   H+ + NADPH + 3-oxo-cis-palm-9-eoyl-[acyl-carrier protein] <-> NADP + (R)-3-hydroxy-cis-palm-9-eoyl-[acyl-carrier protein]  (cytosol)
   Genes: NZ_CP035385_1_1711628_1712359

46. 3-hydroxyacyl-[acyl-carrier-protein] dehydratase (n-C16:1), EC 4.2.1.59, 4.2.1.58, 4.2.1.60, 4.2.1.61
   (R)-3-hydroxy-cis-palm-9-eoyl-[acyl-carrier protein] -> H2O + trans-3-cis-9-palmitoleoyl-[acyl-carrier protein]  (cytosol)
   Genes: NZ_CP035385_1_1605070_1604555 or NZ_CP035385_1_828106_828558

47. enoyl-[acyl-carrier-protein] reductase (NADH) (n-C16:1), EC 1.3.1.9
   H+ + NADH + trans-3-cis-9-palmitoleoyl-[acyl-carrier protein] <-> NAD + Hexadecenoyl-ACP  (cytosol)
   Genes: NZ_CP035385_1_2596320_2597096

48. 3-oxoacyl-[acyl-carrier-protein] synthase (n-C18:1), EC 2.3.1.179, 2.3.1.41
   H+ + Malonyl-acyl-carrierprotein- + Hexadecenoyl-ACP -> CO2 + ACP + 3-oxo-cis-vacc-11-enoyl-[acyl-carrier protein]  (cytosol)
   Genes: NZ_CP035385_1_1712845_1714083 or NZ_CP035385_1_3328157_3326952 or NZ_CP035385_1_4512008_4513222

49. 3-oxoacyl-[acyl-carrier-protein] reductase (n-C18:1), EC 1.1.1.100
   H+ + NADPH + 3-oxo-cis-vacc-11-enoyl-[acyl-carrier protein] <-> NADP + (R)-3-hydroxy-cis-vacc-11-enoyl-[acyl-carrier protein]  (cytosol)
   Genes: NZ_CP035385_1_1711628_1712359

50. 3-hydroxyacyl-[acyl-carrier-protein] dehydratase (n-C18:1), EC 4.2.1.59, 4.2.1.58, 4.2.1.60, 4.2.1.61
   (R)-3-hydroxy-cis-vacc-11-enoyl-[acyl-carrier protein] -> H2O + trans-3-cis-11-vacceoyl-[acyl-carrier protein]  (cytosol)
   Genes: NZ_CP035385_1_1605070_1604555 or NZ_CP035385_1_828106_828558

51. enoyl-[acyl-carrier-protein] reductase (NADH) (n-C18:1), EC 1.3.1.9
   H+ + NADH + trans-3-cis-11-vacceoyl-[acyl-carrier protein] <-> NAD + Octadecenoyl-ACP  (cytosol)
   Genes: NZ_CP035385_1_2596320_2597096

52. b-ketoacyl synthetase (Iso-C14:0), EC 2.3.1.179, 2.3.1.41
   12 H+ + 8 NADPH + 4 Malonyl-acyl-carrierprotein- + Iso-C6:0 ACP -> 4 H2O + 4 CO2 + 8 NADP + 4 ACP + Iso-C14:0 ACP  (cytosol)
   Genes: NZ_CP035385_1_1712845_1714083 or NZ_CP035385_1_3328157_3326952 or NZ_CP035385_1_4512008_4513222

53. b-ketoacyl synthetase (Iso-C15:0), EC 2.3.1.179, 2.3.1.41
   12 H+ + 8 NADPH + 4 Malonyl-acyl-carrierprotein- + Iso-C7:0 ACP -> 4 H2O + 4 CO2 + 8 NADP + 4 ACP + iso-C15:0 ACP  (cytosol)
   Genes: NZ_CP035385_1_1712845_1714083 or NZ_CP035385_1_3328157_3326952 or NZ_CP035385_1_4512008_4513222

54. b-ketoacyl synthetase (C15:0), EC 2.3.1.179, 2.3.1.41
   15 H+ + 10 NADPH + 5 Malonyl-acyl-carrierprotein- + Fatty Acid (n-C5:0 ACP) -> 5 H2O + 5 CO2 + 10 NADP + 5 ACP + pentadecanoyl-ACP (n-C15:0ACP)  (cytosol)
   Genes: NZ_CP035385_1_1712845_1714083 or NZ_CP035385_1_3328157_3326952 or NZ_CP035385_1_4512008_4513222

55. b-ketoacyl synthetase (Iso-C16:0), EC 2.3.1.179, 2.3.1.41
   15 H+ + 10 NADPH + 5 Malonyl-acyl-carrierprotein- + Iso-C6:0 ACP -> 5 H2O + 5 CO2 + 10 NADP + 5 ACP + Iso-C16:0 ACP  (cytosol)
   Genes: NZ_CP035385_1_1712845_1714083 or NZ_CP035385_1_3328157_3326952 or NZ_CP035385_1_4512008_4513222

56. b-ketoacyl synthetase (C17:0), EC 2.3.1.179, 2.3.1.41
   18 H+ + 12 NADPH + 6 Malonyl-acyl-carrierprotein- + Fatty Acid (n-C5:0 ACP) -> 6 H2O + 6 CO2 + 12 NADP + 6 ACP + heptadecanoyl-ACP (n-C17:0ACP)  (cytosol)
   Genes: NZ_CP035385_1_1712845_1714083 or NZ_CP035385_1_3328157_3326952 or NZ_CP035385_1_4512008_4513222

Genes: NZ_CP035385_1_2596320_2597096, NZ_CP035385_1_2785004_2783322, NZ_CP035385_1_1605070_1604555, NZ_CP035385_1_828106_828558, NZ_CP035385_1_1711628_1712359, NZ_CP035385_1_1709717_1710667, NZ_CP035385_1_1712845_1714083, NZ_CP035385_1_3328157_3326952, NZ_CP035385_1_4512008_4513222